Pathway: Xylene degradation - Gordonia sp. YC-JH1
KEGG pathway goc00622
Organism: Gordonia sp. YC-JH1 (Prokaryotes > Bacteria > Actinomycetota > Gordonia)
Projected from a reference pathway through KEGG orthologs, so not all of it need apply to this organism.
Class: Metabolism > Xenobiotics biodegradation and metabolism

Reactions:
* 2-Hydroxy-2,4-pentadienoate => 4-Hydroxy-2-oxopentanoate. 2-Hydroxy-2,4-pentadienoate + H2O <=> 4-Hydroxy-2-oxopentanoate (R02601, EC 4.2.1.80). Catalysed by 2-keto-4-pentenoate hydratase: CXX93_11325.
* 4-Hydroxy-2-oxopentanoate => Pyruvate + Acetaldehyde. Acetaldehyde + Pyruvate <=> 4-Hydroxy-2-oxopentanoate (R00750, EC 4.1.3.39). Catalysed by 4-hydroxy 2-oxovalerate aldolase: dmpG (CXX93_11335).
* Acetaldehyde <=> Acetyl-CoA. Acetaldehyde + CoA + NAD+ <=> Acetyl-CoA + NADH + H+ (R00228, EC 1.2.1.10). Catalysed by acetaldehyde dehydrogenase: CXX93_11330.
* 2-Hydroxy-5-methyl-cis,cis-muconic semialdehyde => 2-Hydroxy-5-methyl-cis,cis-muconate. 2-Hydroxy-5-methyl-cis,cis-muconic semialdehyde + NAD+ + H2O <=> 2-Hydroxy-5-methyl-cis,cis-muconate + NADH + H+ (R05353, EC 1.2.1.85). Catalysed by aminomuconate-semialdehyde/2-hydroxymuconate-6-semialdehyde dehydrogenase: CXX93_11290.
* 2-Hydroxy-5-methyl-cis,cis-muconate <=> 2-Oxo-5-methyl-cis-muconate (R05389, EC 5.3.2.6). Catalysed by 4-oxalocrotonate tautomerase: CXX93_11140.
* 2-Oxo-5-methyl-cis-muconate => 2-Hydroxy-cis-hex-2,4-dienoate. 2-Oxo-5-methyl-cis-muconate <=> 2-Hydroxy-cis-hex-2,4-dienoate + CO2 (R05374, EC 4.1.1.77). Catalysed by 2-oxo-3-hexenedioate decarboxylase: CXX93_11295.
* Toluate => cis-1,2-Dihydroxy-4-methylcyclohexa-3,5-diene-1-carboxylate. Toluate + Oxygen + NADH + H+ <=> cis-1,2-Dihydroxy-4-methylcyclohexa-3,5-diene-1-carboxylate + NAD+ (R05290, EC 1.14.12.-). Catalysed by benzoate/toluate 1,2-dioxygenase subunit alpha: benA (CXX93_01335); benzoate/toluate 1,2-dioxygenase reductase component: CXX93_01345.
* o-Toluate => 1,2-Dihydroxy-6-methylcyclohexa-3,5-dienecarboxylate. o-Toluate + Oxygen + NADH + H+ <=> 1,2-Dihydroxy-6-methylcyclohexa-3,5-dienecarboxylate + NAD+ (R05428, EC 1.14.12.-). Catalysed by benzoate/toluate 1,2-dioxygenase subunit alpha: benA; benzoate/toluate 1,2-dioxygenase reductase component: CXX93_01345.
* m-Methylbenzoate => 1,6-Dihydroxy-5-methylcyclohexa-2,4-dienecarboxylate. m-Methylbenzoate + NADH + Oxygen + H+ <=> 1,6-Dihydroxy-5-methylcyclohexa-2,4-dienecarboxylate + NAD+ (R05665, EC 1.14.12.-). Catalysed by benzoate/toluate 1,2-dioxygenase subunit alpha: benA; benzoate/toluate 1,2-dioxygenase reductase component: CXX93_01345.
* Toluate => cis-1,2-Dihydroxy-4-methylcyclohexa-3,5-diene-1-carboxylate. Toluate + Oxygen + NADPH + H+ <=> cis-1,2-Dihydroxy-4-methylcyclohexa-3,5-diene-1-carboxylate + NADP+ (R05291, EC 1.14.12.-). Catalysed by benzoate/toluate 1,2-dioxygenase subunit alpha: benA; benzoate/toluate 1,2-dioxygenase reductase component: CXX93_01345.
